Phenylobacterium-zucineum (paromita98/RECONSTRUCTION-OF-GENOME-SCALE-METABOLIC-MODEL): adenine and adenosine salvage I
Organism: Phenylobacterium zucineum
15 reactions.

1. Adenosine:phosphate alpha-D-ribosyltransferase, EC 2.4.2.1
   Phosphate + Adenosine <-> Adenine + Ribose 1-phosphate  (cytosol)

2. AMP:diphosphate phospho-D-ribosyltransferase, EC 2.4.2.8
   Adenine + PRPP -> H+ + AMP + PPi  (cytosol)

3. Deoxyadenosine:orthophosphate ribosyltransferase, EC 2.4.2.1
   Phosphate + Deoxyadenosine <-> Adenine + deoxyribose-1-phosphate  (cytosol)

4. Deoxyguanosine:orthophosphate ribosyltransferase, EC 2.4.2.1
   Phosphate + Deoxyguanosine <-> Guanine + deoxyribose-1-phosphate  (cytosol)

5. GMP:diphosphate 5-phospho-alpha-D-ribosyltransferase, EC 2.4.2.8
   PRPP + Guanine -> H+ + PPi + GMP  (cytosol)

6. guanosine:phosphate alpha-D-ribosyltransferase, EC 2.4.2.1
   Phosphate + Guanosine <-> Ribose 1-phosphate + Guanine  (cytosol)

7. inosine:phosphate alpha-D-ribosyltransferase, EC 2.4.2.1
   Phosphate + Inosine <-> Ribose 1-phosphate + HYXN  (cytosol)

8. Deoxyinosine:orthophosphate ribosyltransferase, EC 2.4.2.1
   Phosphate + Deoxyinosine <-> HYXN + deoxyribose-1-phosphate  (cytosol)

9. deoxyuridine:orthophosphate 2-deoxy-D-ribosyltransferase, EC 2.4.2.1
   Phosphate + Deoxyuridine <-> Uracil + deoxyribose-1-phosphate  (cytosol)

10. purine-nucleoside:phosphate ribosyltransferase, EC 2.4.2.1
   Phosphate + Nebularine <-> Ribose 1-phosphate + Purine  (cytosol)

11. N-Ribosylnicotinamide:orthophosphate ribosyltransferase, EC 2.4.2.1
   Phosphate + N-Ribosylnicotinamide -> H+ + Nicotinamide + Ribose 1-phosphate  (cytosol)

12. Nicotinate D-ribonucleoside:orthophosphate ribosyltransferase, EC 2.4.2.1
   Phosphate + Nicotinate D-ribonucleoside -> H+ + Ribose 1-phosphate + Niacin  (cytosol)

13. Xanthosine:orthophosphate ribosyltransferase, EC 2.4.2.1
   Phosphate + Xanthosine -> Ribose 1-phosphate + XAN  (cytosol)

14. 1-(5'-Phosphoribosyl)-5-amino-4-imidazolecarboxamide:pyrophosphate phosphoribosyltransferase, EC 2.4.2.7
   PRPP + 5-Amino-4-imidazolecarboxyamide -> H+ + PPi + AICAR  (cytosol)

15. adenine phosphoribosyltransferase, EC 2.4.2.7
   H+ + PPi + AICAR <-> PRPP + C04051  (cytosol)